Fructose and mannose metabolism in an organism or community that the file does not name
Subsystem of draft (petemeng/metagenomics-best-practices), a genome-scale metabolic model of an organism or community that the file does not name. It holds 5 reactions and 4 genes.
The model file names no subsystems; reactions are grouped by the subsystem or pathway that their identifiers have in BiGG, VMH, KEGG or MetaCyc, so a group may be only a fragment of its pathway.

1. CD6P
   CTP + D-Fructose 6-phosphate -> CDP + D-Fructose 1,6-bisphosphate + H+  (cytosol)
   Genes: TRUNC_100__k141_52732_3

2. D Fructose 1 phosphate D glyceraldehyde 3 phosphate lyase, EC 4.1.2.13
   D-Fructose 1-phosphate <-> Dihydroxyacetone phosphate + D-Glyceraldehyde  (cytosol)
   Genes: TRUNC_100__k141_55353_16

3. ID6P
   D-Fructose 6-phosphate + ITP -> D-Fructose 1,6-bisphosphate + H+ + IDP  (cytosol)
   Genes: TRUNC_100__k141_52732_3

4. Mannose 1 phosphate guanylyltransferase, EC 2.7.7.13
   GTP + H+ + D-Mannose 1-phosphate -> GDP-D-mannose + Diphosphate  (cytosol)
   Genes: TRUNC_100__k141_33473_2 or TRUNC_100__k141_56029_23

5. UTP:D-fructose-6-phosphate 1-phosphotransferase EC:2.7.1.11
   D-Fructose 6-phosphate + UTP -> D-Fructose 1,6-bisphosphate + H+ + UDP  (cytosol)
   Genes: TRUNC_100__k141_52732_3